De Novo Triacylglycerol Biosynthesis TG(i-19:0/20:0/i-20:0) (SMP0039612, PW040516)

Organism: Homo sapiens
Category: Metabolic

Summary
A triglyceride (TG, triacylglycerol, TAG, or triacylglyceride) is an ester derived from glycerol and three fatty acids. Triglycerides are the main constituents of body fat in humans and other animals, as well as vegetable fat. They are also present in the blood to enable the bidirectional transference of adipose fat and blood glucose from the liver, and are a major component of human skin oils. (Wikipedia) De novo biosynthesis of triglycerides is also known as the phosphatidic acid pathway, and it is mainly associated with the liver and adipose tissue. All membrane-localized enzymes are coloured dark green in the image. First, dihydroxyacetone phosphate (or glycerone phosphate) from glycolysis is used by the cytosolic enzyme glycerol-3-phosphate dehydrogenase [NAD(+)] to synthesize sn-glycerol 3-phosphate. Second, the mitochondrial outer membrane enzyme glycerol-3-phosphate acyltransferase esterifies an acyl-group to the sn-1 position of sn-glycerol 3-phosphate to form 1-acyl-sn-glycerol 3-phosphate (lysophosphatidic acid or LPA). The next three steps are localized to the endoplasmic reticulum membrane. The enzyme 1-acyl-sn-glycerol-3-phosphate acyltransferase converts LPA into phosphatidic acid (1,2-diacyl-sn-glycerol 3-phosphate) by esterifying an acyl-group to the sn-2 position of the glycerol backbone. Next, magnesium-dependent phosphatidate phosphatase catalyzes the conversion of phosphatidic acid into diacylglycerol. Last, the enzyme diacylglycerol O-acyltransferase synthesizes triacylglycerol from diacylglycerol and a fatty acyl-CoA.

Steps
1. NADH + Dihydroxyacetone phosphate + Hydrogen Ion => NAD + Glycerol 3-phosphate; enzyme: Glycerol-3-phosphate dehydrogenase [NAD(+)], cytoplasmic (GPD1)
2. Isononadecanoyl-CoA + Glycerol 3-phosphate => Coenzyme A + LPA(i-19:0/0:0); enzyme: Glycerol-3-phosphate acyltransferase 1, mitochondrial (GPAM)
3. Eicosanoyl-CoA + LPA(i-19:0/0:0) => Coenzyme A + PA(i-19:0/20:0); enzyme: 1-acyl-sn-glycerol-3-phosphate acyltransferase alpha (AGPAT1)
4. Water + PA(i-19:0/20:0) => DG(i-19:0/20:0/0:0) + Phosphate; enzyme: Phosphatidate phosphatase LPIN1 (LPIN1)
5. DG(i-19:0/20:0/0:0) + Isoeicosanoyl-CoA => Coenzyme A + TG(i-19:0/20:0/i-20:0); enzyme: Diacylglycerol O-acyltransferase 1 (DGAT1)

Linked pathways
Glycolysis via Dihydroxyacetone phosphate

Proteins
Glycerol-3-phosphate acyltransferase 1, mitochondrial (GPAM, Q9HCL2); Glycerol-3-phosphate dehydrogenase [NAD(+)], cytoplasmic (GPD1, P21695); 1-acyl-sn-glycerol-3-phosphate acyltransferase alpha (AGPAT1, Q99943); Diacylglycerol O-acyltransferase 1 (DGAT1, O75907); Phosphatidate phosphatase LPIN1 (LPIN1, Q14693)

Metabolites
Coenzyme A; DG(i-19:0/20:0/0:0); Dihydroxyacetone phosphate; Eicosanoyl-CoA; Glycerol 3-phosphate; Hydrogen Ion; Isoeicosanoyl-CoA; Isononadecanoyl-CoA; LPA(i-19:0/0:0); NAD; NADH; PA(i-19:0/20:0); Phosphate; TG(i-19:0/20:0/i-20:0); Water

References
PMID 18238778, PMID 21873652, PMID 16214399, PMID 8944226, PMID 24549054, PMID 7772607, PMID 14702039, PMID 17974005